# beta-Lactam resistance - Pseudomonas sp. NyZ201
KEGG pathway psny01501
Organism: Pseudomonas sp. NyZ201 (Prokaryotes > Bacteria > other Gammaproteobacteria > Pseudomonas)
Genes are placed on KEGG's reference pathway by orthology. The organism may not use every step.
Only part of this genome's gene assignments is listed here.
Class: Human Diseases > Drug resistance: antimicrobial

[Interactions and regulation (reference wiring, genes placed by orthology)]
* ampC inhibits beta-Lactam antibiotics.
* beta-Lactam antibiotics inhibits ACPFMA_01560 [mrcA], mrdA and ACPFMA_14370 [acrA].

[Genes]
* nagZ (ACPFMA_08910): beta-N-acetylhexosaminidase [K01207; EC 3.2.1.52]
* ampC (ACPFMA_14910): beta-lactamase class C [K01467; EC 3.5.2.6]
* ACPFMA_14370: efflux RND transporter periplasmic adaptor subunit [K03585]
* ACPFMA_01560: penicillin-binding protein 1A [K05366; EC 2.4.99.28, 3.4.16.4]
* mrdA (ACPFMA_03550): penicillin-binding protein 2 [K05515; EC 3.4.16.4]
* mrdA (ACPFMA_10410): penicillin-binding protein 2 [K05515; EC 3.4.16.4]
